One subsystem of 699035.5.PATRIC.KEGGprot.bhi (csbl/cdifficile_diet_interactions), a genome-scale metabolic model of an organism or community that the file does not name: 10 reactions and 5 genes.
The model file names no subsystems; reactions are grouped by the subsystem or pathway that their identifiers have in BiGG, VMH, KEGG or MetaCyc, so a group may be only a fragment of its pathway.
The model names genes by KEGG entries, such as pko:PKOR_19500. These are probably homologs, not this organism's own genes.

reaction | equation | compartment | EC | gene rule | PMID
O-Phospho-4-hydroxy-L-threonine phospho-lyase (adding water) | 4-(Phosphonooxy)-threonine + H2O => 4-Hydroxy-L-threonine + Phosphate | cytosol | 4.2.3.1 | pko:PKOR_19500 or cdf:CD630_21180 | -
NAD-dependent threonine 4-phosphate dehydrogenase | NAD + 4-(Phosphonooxy)-threonine <=> 2-Amino-3-oxo-4-phosphonooxybutyrate + NADH + H+ | cytosol | 1.1.1.262 | rhj:HZY79_12550 | -
rxn05116 | H+ + 2-Amino-3-oxo-4-phosphonooxybutyrate => 3-Amino-2-oxopropyl phosphate + CO2 | cytosol | - | rhj:HZY79_12550 | -
Pyridoxine:oxygen oxidoreductase (deaminating) | Pyridoxol + O2 => Pyridoxal + H2O2 | cytosol | 1.1.3.12, 1.4.3.5 | metz:METMT2_0748 | -
Rxnbwi-11.D | ATP + Pyridoxal <=> ADP + Pyridoxal phosphate + H+ | cytosol | 2.7.1.35 | cdf:CD630_13530 | -
Pyridoxamine:oxygen oxidoreductase (deaminating) | PM + H2O + O2 => NH3 + H2O2 + Pyridoxal | cytosol | 1.4.3.5 | metz:METMT2_0748 | -
2.7.1.35 (Plastidal) | ATP + Pyridoxol <=> ADP + H+ + Pyridoxine phosphate | cytosol | 2.7.1.-, 2.7.1.35 | cdf:CD630_13530 | -
1.4.3.5 (Plastidal) | Pyridoxine phosphate + O2 => Pyridoxal phosphate + H2O2 | cytosol | 1.4.3.5 | metz:METMT2_0748 | -
2.7.1.35 (Plastidal) | ATP + PM <=> ADP + H+ + Pyridoxamine phosphate | cytosol | 2.7.1.35 | cdf:CD630_13530 | -
1.4.3.5 (Plastidal) | Pyridoxamine phosphate + H2O + O2 => NH3 + Pyridoxal phosphate + H2O2 | cytosol | 1.4.3.5 | metz:METMT2_0748 | -

Subsystem: Vitamin B6 metabolism